# Cardiolipin Biosynthesis CL(13:0/13:0/a-17:0/20:0) (SMP0303296, PW308939)

Organism: Mus musculus
Category: Metabolite Pathway / Metabolic
Propagated by homology from PW226989

## Description
Cardiolipin (CL) is an important component of the inner mitochondrial membrane where it constitutes about 20% of the total lipid composition. It is essential for the optimal function of numerous enzymes that are involved in mitochondrial energy metabolism (Wikipedia). Cardiolipin biosynthesis occurs mainly in the mitochondria, but there also exists an alternative synthesis route for CDP-diacylglycerol that takes place in the endoplasmic reticulum. This second route may supplement this pathway. All membrane-localized enzymes are coloured dark green in the image. First, dihydroxyacetone phosphate (or glycerone phosphate) from glycolysis is used by the cytosolic enzyme glycerol-3-phosphate dehydrogenase [NAD(+)] to synthesize sn-glycerol 3-phosphate. Second, the mitochondrial outer membrane enzyme glycerol-3-phosphate acyltransferase esterifies an acyl-group to the sn-1 position of sn-glycerol 3-phosphate to form 1-acyl-sn-glycerol 3-phosphate (lysophosphatidic acid or LPA). Third, the enzyme 1-acyl-sn-glycerol-3-phosphate acyltransferase converts LPA into phosphatidic acid (PA or 1,2-diacyl-sn-glycerol 3-phosphate) by esterifying an acyl-group to the sn-2 position of the glycerol backbone. PA is then transferred to the inner mitochondrial membrane to continue cardiolipin synthesis. Fourth, magnesium-dependent phosphatidate cytidylyltransferase catalyzes the conversion of PA into CDP-diacylglycerol. Fifth, CDP-diacylglycerol--glycerol-3-phosphate 3-phosphatidyltransferase synthesizes phosphatidylglycerophosphate (PGP). Sixth, phosphatidylglycerophosphatase and protein-tyrosine phosphatase dephosphorylates PGP to form phosphatidylglycerol (PG). Last, cardiolipin synthase catalyzes the synthesis of cardiolipin by transferring a phosphatidyl group from a second CDP-diacylglycerol to PG. It requires a divalent metal cation cofactor.

## References
PMID 3027100, PMID 3755721, PMID 3015943, PMID 1721057, PMID 16682971, PMID 16141072